# Cardiolipin Biosynthesis CL(a-13:0/i-17:0/i-13:0/a-13:0)[rac] (SMP0452788)

Organism: Homo sapiens
Category: Metabolite Pathway / Metabolic

## Description
Cardiolipin (CL) is an important component of the inner mitochondrial membrane where it constitutes about 20% of the total lipid composition. It is essential for the optimal function of numerous enzymes that are involved in mitochondrial energy metabolism (Wikipedia). Cardiolipin biosynthesis occurs mainly in the mitochondria, but there also exists an alternative synthesis route for CDP-diacylglycerol that takes place in the endoplasmic reticulum. This second route may supplement this pathway. All membrane-localized enzymes are coloured dark green in the image. First, dihydroxyacetone phosphate (or glycerone phosphate) from glycolysis is used by the cytosolic enzyme glycerol-3-phosphate dehydrogenase [NAD(+)] to synthesize sn-glycerol 3-phosphate. Second, the mitochondrial outer membrane enzyme glycerol-3-phosphate acyltransferase esterifies an acyl-group to the sn-1 position of sn-glycerol 3-phosphate to form 1-acyl-sn-glycerol 3-phosphate (lysophosphatidic acid or LPA). Third, the enzyme 1-acyl-sn-glycerol-3-phosphate acyltransferase converts LPA into phosphatidic acid (PA or 1,2-diacyl-sn-glycerol 3-phosphate) by esterifying an acyl-group to the sn-2 position of the glycerol backbone. PA is then transferred to the inner mitochondrial membrane to continue cardiolipin synthesis. Fourth, magnesium-dependent phosphatidate cytidylyltransferase catalyzes the conversion of PA into CDP-diacylglycerol. Fifth, CDP-diacylglycerol--glycerol-3-phosphate 3-phosphatidyltransferase synthesizes phosphatidylglycerophosphate (PGP). Sixth, phosphatidylglycerophosphatase and protein-tyrosine phosphatase dephosphorylates PGP to form phosphatidylglycerol (PG). Last, cardiolipin synthase catalyzes the synthesis of cardiolipin by transferring a phosphatidyl group from a second CDP-diacylglycerol to PG. It requires a divalent metal cation cofactor.

## Reactions among these elements
1. Dihydroxyacetone phosphate + NADH => Glycerol 3-phosphate + NAD; enzyme: Glycerol-3-phosphate dehydrogenase [NAD(+)], cytoplasmic (GPD1)
2. Anteisotridecanoyl-CoA + Glycerol 3-phosphate => Coenzyme A + LysoPA(a-13:0/0:0); enzyme: Glycerol-3-phosphate acyltransferase (GPAM)
3. LysoPA(a-13:0/0:0) + Isoheptadecanoyl-CoA => PA(a-13:0/i-17:0) + Coenzyme A; enzyme: 1-Acyl-sn-glycerol-3-phosphate acyltransferase epsilon (AGPAT5)
4. Cytidine triphosphate + PA(a-13:0/i-17:0) => Pyrophosphate + CDP-DG(a-13:0/i-17:0); enzyme: Phosphatidate cytidylyltransferase 2 (CDS2)
5. CDP-DG(a-13:0/i-17:0) + Glycerol 3-phosphate => PGP(a-13:0/i-17:0) + Cytidine monophosphate; enzyme: CDP-diacylglycerol--glycerol-3-phosphate 3-phosphatidyltransferase, mitochondrial (PGS1)

## Proteins
Glycerol-3-phosphate dehydrogenase [NAD(+)], cytoplasmic (GPD1, P21695); 1-Acyl-sn-glycerol-3-phosphate acyltransferase epsilon (AGPAT5, Q9NUQ2); Phosphatidate cytidylyltransferase 2 (CDS2, O95674); CDP-diacylglycerol--glycerol-3-phosphate 3-phosphatidyltransferase, mitochondrial (PGS1, Q32NB8); Phosphatidylglycerophosphatase and protein-tyrosine phosphatase 1 (PTPMT1, Q8WUK0); Cardiolipin synthase (CRLS1, Q9UJA2); Glycerol-3-phosphate acyltransferase

## Genes in the diagram
GPAM

## Metabolites
Anteisotridecanoyl-CoA; CDP-DG(a-13:0/i-17:0); CDP-DG(i-13:0/a-13:0); Coenzyme A; Cytidine monophosphate; Cytidine triphosphate; Dihydroxyacetone phosphate; Glycerol 3-phosphate; Hydrogen Ion; Isoheptadecanoyl-CoA; LysoPA(a-13:0/0:0); NAD; NADH; PA(a-13:0/i-17:0); PG(16:0/16:0); PGP(a-13:0/i-17:0); Phosphate; Pyrophosphate; Water

## References
PMID 16678169, PMID 21173190, PMID 22409430, PMID 18238778, PMID 16460752, PMID 24549054, PMID 7772607, PMID 14702039, PMID 17974005